# Cardiolipin Biosynthesis CL(18:4(6Z,9Z,12Z,15Z)/14:0/16:1(9Z)/14:0) (SMP0218879)

Organism: Homo sapiens
Category: Metabolic

## Summary
Cardiolipin (CL) is an important component of the inner mitochondrial membrane where it constitutes about 20% of the total lipid composition. It is essential for the optimal function of numerous enzymes that are involved in mitochondrial energy metabolism (Wikipedia). Cardiolipin biosynthesis occurs mainly in the mitochondria, but there also exists an alternative synthesis route for CDP-diacylglycerol that takes place in the endoplasmic reticulum. This second route may supplement this pathway. All membrane-localized enzymes are coloured dark green in the image. First, dihydroxyacetone phosphate (or glycerone phosphate) from glycolysis is used by the cytosolic enzyme glycerol-3-phosphate dehydrogenase [NAD(+)] to synthesize sn-glycerol 3-phosphate. Second, the mitochondrial outer membrane enzyme glycerol-3-phosphate acyltransferase esterifies an acyl-group to the sn-1 position of sn-glycerol 3-phosphate to form 1-acyl-sn-glycerol 3-phosphate (lysophosphatidic acid or LPA). Third, the enzyme 1-acyl-sn-glycerol-3-phosphate acyltransferase converts LPA into phosphatidic acid (PA or 1,2-diacyl-sn-glycerol 3-phosphate) by esterifying an acyl-group to the sn-2 position of the glycerol backbone. PA is then transferred to the inner mitochondrial membrane to continue cardiolipin synthesis. Fourth, magnesium-dependent phosphatidate cytidylyltransferase catalyzes the conversion of PA into CDP-diacylglycerol. Fifth, CDP-diacylglycerol--glycerol-3-phosphate 3-phosphatidyltransferase synthesizes phosphatidylglycerophosphate (PGP). Sixth, phosphatidylglycerophosphatase and protein-tyrosine phosphatase dephosphorylates PGP to form phosphatidylglycerol (PG). Last, cardiolipin synthase catalyzes the synthesis of cardiolipin by transferring a phosphatidyl group from a second CDP-diacylglycerol to PG. It requires a divalent metal cation cofactor.

## References
PMID 16678169, PMID 21173190, PMID 22409430, PMID 18238778, PMID 16460752, PMID 24549054, PMID 7772607, PMID 14702039, PMID 17974005